One subsystem of KBase model GCF_000020545.1, a genome-scale metabolic model of Chlorobium phaeobacteroides BS1: 44 reactions and 26 genes.
The model file names no subsystems; reactions are grouped by the subsystem or pathway that their identifiers have in BiGG, VMH, KEGG or MetaCyc, so a group may be only a fragment of its pathway.

1. guanosine-3',5'-bis(diphosphate) 3'-diphosphohydrolase, EC 3.1.7.2
   H2O + Guanosine 3',5'-bis(diphosphate) => PPi + GDP  (cytosol)
   Genes: CPHAMN1_RS10095

2. ATP:AMP phosphotransferase, EC 2.7.4.3
   ATP + AMP + H+ <=> 2 ADP  (cytosol)
   Genes: CPHAMN1_RS07065

3. 1-(5-Phospho-D-ribosyl)-5-amino-4-imidazolecarboxylate carboxy-lyase, EC 4.1.1.21
   H+ + 5'-Phosphoribosyl-4-carboxy-5-aminoimidazole => CO2 + AIR  (cytosol)
   Genes: CPHAMN1_RS03285 or CPHAMN1_RS03285

4. 2-(Formamido)-N1-(5-phosphoribosyl)acetamidine cyclo-ligase (ADP-forming), EC 6.3.3.1
   ATP + 5'-Phosphoribosylformylglycinamidine <=> ADP + Phosphate + H+ + AIR  (cytosol)
   Genes: CPHAMN1_RS12080

5. 2'-Deoxyguanosine 5'-triphosphate:oxydized-thioredoxin 2'-oxidoreductase, EC 1.17.4.2
   GTP + trdrd => H2O + dGTP + trdox  (cytosol)
   Genes: CPHAMN1_RS05920

6. ATP:dGDP phosphotransferase, EC 2.7.4.6
   ATP + dGDP <=> ADP + dGTP  (cytosol)
   Genes: CPHAMN1_RS11100

7. rxn04457
   5-Hydroxy-2-oxo-4-ureido-2,5-dihydro-1H-imidazole-5-carboxylate => CO2 + (R)-Allantoin  (cytosol)

8. 5-phosphoribosylamine:diphosphate phospho-alpha-D-ribosyltransferase (glutamate-amidating), EC 2.4.2.14
   H2O + L-Glutamine + PRPP => PPi + L-Glutamate + H+ + 5-Phosphoribosylamine  (cytosol)
   Genes: CPHAMN1_RS09410

9. 5-Phospho-D-ribosylamine:glycine ligase (ADP-forming), EC 6.3.4.13
   ATP + Glycine + 5-Phosphoribosylamine => ADP + Phosphate + H+ + GAR  (cytosol)
   Genes: CPHAMN1_RS02695

10. 10-Formyltetrahydrofolate:5'-phosphoribosylglycinamide formyltransferase, EC 2.1.2.2
   10-Formyltetrahydrofolate + GAR <=> H+ + Tetrahydrofolate + N-Formyl-GAR  (cytosol)
   Genes: CPHAMN1_RS09375

11. 10-Formyltetrahydrofolate:5'-phosphoribosyl-5-amino-4-imidazolecarboxamide formyltransferase, EC 2.1.2.3
   10-Formyltetrahydrofolate + AICAR <=> Tetrahydrofolate + FAICAR  (cytosol)
   Genes: CPHAMN1_RS09370

12. IMP 1,2-hydrolase (decyclizing), EC 2.1.2.3, 3.5.4.10
   H2O + IMP <=> FAICAR  (cytosol)
   Genes: CPHAMN1_RS09370

13. 5'-Phosphoribosylformylglycinamide:L-glutamine amido-ligase (ADP-forming), EC 6.3.5.3
   H2O + ATP + L-Glutamine + N-Formyl-GAR => ADP + Phosphate + L-Glutamate + H+ + 5'-Phosphoribosylformylglycinamidine  (cytosol)
   Genes: CPHAMN1_RS05010 and CPHAMN1_RS06305 and CPHAMN1_RS05015

14. ATP:GDP phosphotransferase, EC 2.7.4.6
   ATP + GDP <=> ADP + GTP  (cytosol)
   Genes: CPHAMN1_RS11100

15. ATP:(d)GMP phosphotransferase, EC 2.7.4.12, 2.7.4.8
   ATP + H+ + dGMP <=> ADP + dGDP  (cytosol)
   Genes: CPHAMN1_RS02085

16. guanosine:phosphate alpha-D-ribosyltransferase, EC 2.4.2.1, 2.4.2.15
   Phosphate + Guanosine <=> Guanine + Ribose 1-phosphate  (cytosol)
   Genes: CPHAMN1_RS08880

17. GMP:diphosphate 5-phospho-alpha-D-ribosyltransferase, EC 2.4.2.22, 2.4.2.7, 2.4.2.8
   PRPP + Guanine => PPi + H+ + GMP  (cytosol)
   Genes: CPHAMN1_RS08705

18. ATP:GMP phosphotransferase, EC 2.7.4.8
   ATP + H+ + GMP <=> ADP + GDP  (cytosol)
   Genes: CPHAMN1_RS02085

19. Deoxyguanosine:orthophosphate ribosyltransferase, EC 2.4.2.1, 2.4.2.4
   Phosphate + Deoxyguanosine <=> Guanine + deoxyribose-1-phosphate  (cytosol)
   Genes: CPHAMN1_RS08880

20. Deoxyadenosine:orthophosphate ribosyltransferase, EC 2.4.2.1
   Phosphate + Deoxyadenosine <=> Adenine + deoxyribose-1-phosphate  (cytosol)
   Genes: CPHAMN1_RS08880

21. AMP:diphosphate phospho-D-ribosyltransferase, EC 2.4.2.7, 2.4.2.8
   PRPP + Adenine => PPi + AMP + H+  (cytosol)
   Genes: CPHAMN1_RS09920

22. Adenosine:phosphate alpha-D-ribosyltransferase, EC 2.4.2.1
   Phosphate + Adenosine <=> Adenine + Ribose 1-phosphate  (cytosol)
   Genes: CPHAMN1_RS08880

23. inosine:phosphate alpha-D-ribosyltransferase, EC 2.4.2.1, 2.4.2.15
   Phosphate + Inosine <=> HYXN + Ribose 1-phosphate  (cytosol)
   Genes: CPHAMN1_RS08880

24. IMP:diphosphate phospho-D-ribosyltransferase, EC 2.4.2.8
   PRPP + HYXN => PPi + H+ + IMP  (cytosol)
   Genes: CPHAMN1_RS08705

25. IMP:L-aspartate ligase (GDP-forming), EC 6.3.4.4
   GTP + L-Aspartate + IMP => Phosphate + GDP + 2 H+ + Adenylosuccinate  (cytosol)
   Genes: CPHAMN1_RS11225

26. N6-(1,2-dicarboxyethyl)AMP AMP-lyase (fumarate-forming), EC 4.3.2.2
   Adenylosuccinate <=> AMP + Fumarate  (cytosol)
   Genes: CPHAMN1_RS07545

27. 1-(5'-Phosphoribosyl)-5-amino-4-(N-succinocarboxamide)-imidazole AMP-lyase, EC 4.3.2.2
   SAICAR <=> H+ + Fumarate + AICAR  (cytosol)
   Genes: CPHAMN1_RS07545

28. IMP:NAD+ oxidoreductase, EC 1.1.1.205
   H2O + NAD + IMP <=> NADH + H+ + XMP  (cytosol)
   Genes: CPHAMN1_RS05215

29. Xanthosine-5'-phosphate:L-glutamine amido-ligase (AMP-forming), EC 6.3.5.2
   H2O + ATP + L-Glutamine + XMP => PPi + AMP + L-Glutamate + 3 H+ + GMP  (cytosol)

30. Deoxyinosine:orthophosphate ribosyltransferase, EC 2.4.2.1, 2.4.2.4
   Phosphate + Deoxyinosine <=> HYXN + deoxyribose-1-phosphate  (cytosol)
   Genes: CPHAMN1_RS08880

31. Xanthosine:orthophosphate ribosyltransferase, EC 2.4.2.-, 2.4.2.1
   Phosphate + Xanthosine <=> XAN + Ribose 1-phosphate  (cytosol)
   Genes: CPHAMN1_RS08880

32. XMP:pyrophosphate phosphoribosyltransferase, EC 2.4.2.22, 2.4.2.8
   PRPP + XAN => PPi + H+ + XMP  (cytosol)
   Genes: CPHAMN1_RS08705

33. 1-(5-Phosphoribosyl)-5-amino-4-carboxyimidazole:L-aspartate ligase (ADP-forming), EC 6.3.2.6
   ATP + L-Aspartate + 5'-Phosphoribosyl-4-carboxy-5-aminoimidazole => ADP + Phosphate + H+ + SAICAR  (cytosol)
   Genes: CPHAMN1_RS05505

34. ATP:IDP phosphotransferase, EC 2.7.4.6
   ATP + IDP <=> ADP + ITP  (cytosol)
   Genes: CPHAMN1_RS11100

35. ADPribose ribophosphohydrolase, EC 3.6.1.-, 3.6.1.13, 3.6.1.21
   H2O + ADPribose => AMP + 2 H+ + ribose-5-phosphate  (cytosol)
   Genes: CPHAMN1_RS04870

36. ATP:sulfate adenylyltransferase, EC 2.7.7.4
   ATP + Sulfate <=> PPi + APS  (cytosol)
   Genes: CPHAMN1_RS09180

37. ATP:GTP 3'-diphosphotransferase, EC 2.7.6.5
   ATP + GTP <=> AMP + 2 H+ + Guanosine 5'-triphosphate,3'-diphosphate  (cytosol)
   Genes: CPHAMN1_RS10095

38. ATP diphosphate-lyase (cyclizing; 3',5'-cyclic-AMP-forming), EC 4.6.1.1
   ATP => PPi + H+ + cAMP  (cytosol)
   Genes: (CPHAMN1_RS06050 and CPHAMN1_RS06445) or (CPHAMN1_RS06050 and CPHAMN1_RS06445)

39. ATP:dAMP phosphotransferase, EC 2.7.4.11, 2.7.4.3
   ATP + H+ + dAMP <=> ADP + dADP  (cytosol)
   Genes: CPHAMN1_RS07065

40. ATP:dADP phosphotransferase, EC 2.7.4.6
   ATP + dADP <=> ADP + dATP  (cytosol)
   Genes: CPHAMN1_RS11100

41. Deoxyadenosine aminohydrolase, EC 3.5.4.4
   H2O + H+ + Deoxyadenosine => NH3 + Deoxyinosine  (cytosol)
   Genes: CPHAMN1_RS08700

42. Adenosine aminohydrolase, EC 3.5.4.4
   H2O + H+ + Adenosine => NH3 + Inosine  (cytosol)
   Genes: CPHAMN1_RS08700

43. 2'-Deoxyadenosine 5'-triphosphate:oxydized-thioredoxin 2'-oxidoreductase, EC 1.17.4.2
   ATP + trdrd => H2O + dATP + trdox  (cytosol)
   Genes: CPHAMN1_RS05920

44. ATP:adenosine 5'-phosphotransferase, EC 2.7.1.20, 2.7.1.74
   ATP + Adenosine => ADP + AMP + H+  (cytosol)

Genes: CPHAMN1_RS08705, CPHAMN1_RS08880, CPHAMN1_RS07545, CPHAMN1_RS10095, CPHAMN1_RS07065, CPHAMN1_RS03285, CPHAMN1_RS05920, CPHAMN1_RS09920, CPHAMN1_RS09410, CPHAMN1_RS11100, CPHAMN1_RS11225, CPHAMN1_RS02085, CPHAMN1_RS05505, CPHAMN1_RS09370, CPHAMN1_RS04870, CPHAMN1_RS02695, CPHAMN1_RS09180, CPHAMN1_RS06050, CPHAMN1_RS06445, CPHAMN1_RS12080, CPHAMN1_RS05215, CPHAMN1_RS05010, CPHAMN1_RS06305, CPHAMN1_RS05015, CPHAMN1_RS09375, CPHAMN1_RS08700

Subsystem: Purine metabolism